Biosynthesis of nucleotide sugars - Selenomonas sp. oral taxon 136
KEGG pathway selo01250
Organism: Selenomonas sp. oral taxon 136 (Prokaryotes > Bacteria > other Bacillota > Selenomonas)
Genes are placed on KEGG's reference pathway by orthology. The organism may not use every step.
Class: Pathway map

## UDP-MurNAc biosynthesis, Fru-6P => UDP-MurNAc (module M00995, complete in this genome)
1. D-Fructose 6-phosphate => D-Glucosamine 6-phosphate. L-Glutamine + D-Fructose 6-phosphate <=> L-Glutamate + D-Glucosamine 6-phosphate (R00768, EC 2.6.1.16). Catalysed by glutamine---fructose-6-phosphate transaminase (isomerizing): AXE86_11140.
2. D-Glucosamine 6-phosphate => alpha-D-Glucosamine 1-phosphate. alpha-D-Glucosamine 1-phosphate <=> D-Glucosamine 6-phosphate (R02060, EC 5.4.2.10). Catalysed by phosphoglucosamine mutase: AXE86_08210.
3. alpha-D-Glucosamine 1-phosphate => N-Acetyl-alpha-D-glucosamine 1-phosphate. Acetyl-CoA + alpha-D-Glucosamine 1-phosphate <=> CoA + N-Acetyl-alpha-D-glucosamine 1-phosphate (R05332, EC 2.3.1.157). Catalysed by bifunctional UDP-N-acetylglucosamine pyrophosphorylase / glucosamine-1-phosphate N-acetyltransferase: glmU (AXE86_10485).
4. N-Acetyl-alpha-D-glucosamine 1-phosphate => UDP-N-acetyl-alpha-D-glucosamine. UTP + N-Acetyl-alpha-D-glucosamine 1-phosphate <=> Diphosphate + UDP-N-acetyl-alpha-D-glucosamine (R00416, EC 2.7.7.23). Catalysed by bifunctional UDP-N-acetylglucosamine pyrophosphorylase / glucosamine-1-phosphate N-acetyltransferase: glmU.
5. UDP-N-acetyl-alpha-D-glucosamine => UDP-N-acetyl-3-(1-carboxyvinyl)-D-glucosamine. Phosphoenolpyruvate + UDP-N-acetyl-alpha-D-glucosamine <=> UDP-N-acetyl-3-(1-carboxyvinyl)-D-glucosamine + Orthophosphate (R00660, EC 2.5.1.7). Catalysed by UDP-N-acetylglucosamine 1-carboxyvinyltransferase: AXE86_03835.
6. UDP-N-acetyl-3-(1-carboxyvinyl)-D-glucosamine => UDP-N-acetylmuramate. UDP-N-acetylmuramate + NAD+ <=> UDP-N-acetyl-3-(1-carboxyvinyl)-D-glucosamine + NADH + H+ (R03191, EC 1.3.1.98). Catalysed by UDP-N-acetylmuramate dehydrogenase: murB (AXE86_11320). Alternatively: UDP-N-acetylmuramate + NADP+ <=> UDP-N-acetyl-3-(1-carboxyvinyl)-D-glucosamine + NADPH + H+ (R03192, EC 1.3.1.98). Catalysed by UDP-N-acetylmuramate dehydrogenase: murB.

## ADP-LDmanHep biosynthesis, sedoheptulose-7P => ADP-LDmanHep (module M00064, complete in this genome)
1. Sedoheptulose 7-phosphate <=> D-glycero-beta-D-manno-Heptose 7-phosphate (R05645, EC 5.3.1.28). Catalysed by D-sedoheptulose 7-phosphate isomerase: AXE86_05460.
2. D-glycero-beta-D-manno-Heptose 7-phosphate => D-glycero-beta-D-manno-Heptose 1,7-bisphosphate. ATP + D-glycero-beta-D-manno-Heptose 7-phosphate <=> ADP + D-glycero-beta-D-manno-Heptose 1,7-bisphosphate (R05646, EC 2.7.1.167). Catalysed by D-glycero-beta-D-manno-heptose-7-phosphate kinase: AXE86_04700, AXE86_04720.
3. D-glycero-beta-D-manno-Heptose 1,7-bisphosphate => D-glycero-beta-D-manno-Heptose 1-phosphate. D-glycero-beta-D-manno-Heptose 1,7-bisphosphate + H2O <=> D-glycero-beta-D-manno-Heptose 1-phosphate + Orthophosphate (R05647, EC 3.1.3.82). Catalysed by D-glycero-D-manno-heptose 1,7-bisphosphate phosphatase: AXE86_04690.
4. D-glycero-beta-D-manno-Heptose 1-phosphate => ADP-D-glycero-beta-D-manno-heptose. ATP + D-glycero-beta-D-manno-Heptose 1-phosphate <=> Diphosphate + ADP-D-glycero-beta-D-manno-heptose (R05644, EC 2.7.7.70). Catalysed by D-glycero-beta-D-manno-heptose 1-phosphate adenylyltransferase: AXE86_04715.
5. ADP-D-glycero-beta-D-manno-heptose <=> ADP-L-glycero-beta-D-manno-heptose (R05176, EC 5.1.3.20). Catalysed by ADP-L-glycero-D-manno-heptose 6-epimerase: AXE86_04695.

## GDP-D-Rha4N biosynthesis, Fru-6P => GDP-D-Rha4N (module M01006, complete in this genome)
1. D-Fructose 6-phosphate <=> D-Mannose 6-phosphate. D-Mannose 6-phosphate <=> D-Fructose 6-phosphate (R00772, EC 5.3.1.8). Catalysed by mannose-6-phosphate isomerase: AXE86_01795.
2. D-Mannose 6-phosphate <=> D-Mannose 1-phosphate (R01818, EC 5.4.2.8). Catalysed by phosphomannomutase: AXE86_09175.
3. D-Mannose 1-phosphate => GDP-mannose. GTP + D-Mannose 1-phosphate <=> Diphosphate + GDP-mannose (R00885, EC 2.7.7.13). Catalysed by mannose-1-phosphate guanylyltransferase: AXE86_08945.
4. GDP-mannose => GDP-4-dehydro-6-deoxy-D-mannose. GDP-mannose <=> GDP-4-dehydro-6-deoxy-D-mannose + H2O (R00888, EC 4.2.1.47). Catalysed by GDPmannose 4,6-dehydratase: AXE86_08910.
5. GDP-4-dehydro-6-deoxy-D-mannose => GDP-4-amino-4,6-dideoxy-alpha-D-mannose. GDP-4-amino-4,6-dideoxy-alpha-D-mannose + 2-Oxoglutarate <=> GDP-4-dehydro-6-deoxy-D-mannose + L-Glutamate (R10460, EC 2.6.1.102). Catalysed by perosamine synthetase: AXE86_07125, AXE86_08935.

## CMP-KDO biosynthesis, ribulose-5P => CMP-KDO (module M00063, complete in this genome)
1. D-Ribulose 5-phosphate => D-Arabinose 5-phosphate. D-Arabinose 5-phosphate <=> D-Ribulose 5-phosphate (R01530, EC 5.3.1.13). Catalysed by arabinose-5-phosphate isomerase: AXE86_03295.
2. D-Arabinose 5-phosphate => 3-Deoxy-D-manno-octulosonate 8-phosphate. 3-Deoxy-D-manno-octulosonate 8-phosphate + Orthophosphate <=> Phosphoenolpyruvate + D-Arabinose 5-phosphate + H2O (R03254, EC 2.5.1.55). Catalysed by 2-dehydro-3-deoxyphosphooctonate aldolase (KDO 8-P synthase): AXE86_03300.
3. 3-Deoxy-D-manno-octulosonate 8-phosphate => 3-Deoxy-D-manno-octulosonate. 3-Deoxy-D-manno-octulosonate 8-phosphate + H2O <=> 3-Deoxy-D-manno-octulosonate + Orthophosphate (R03350, EC 3.1.3.45). Catalysed by 3-deoxy-D-manno-octulosonate 8-phosphate phosphatase (KDO 8-P phosphatase): AXE86_03290.
4. 3-Deoxy-D-manno-octulosonate => CMP-3-deoxy-D-manno-octulosonate. CTP + 3-Deoxy-D-manno-octulosonate <=> Diphosphate + CMP-3-deoxy-D-manno-octulosonate (R03351, EC 2.7.7.38). Catalysed by 3-deoxy-manno-octulosonate cytidylyltransferase (CMP-KDO synthetase): AXE86_03305.

## dTDP-L-Rha biosynthesis, Glc-1P => dTDP-L-Rha (module M00793, complete in this genome)
1. D-Glucose 1-phosphate => dTDP-glucose. dTTP + D-Glucose 1-phosphate <=> Diphosphate + dTDP-glucose (R02328, EC 2.7.7.24). Catalysed by glucose-1-phosphate thymidylyltransferase: AXE86_09545.
2. dTDP-glucose => dTDP-4-oxo-6-deoxy-D-glucose. dTDP-glucose <=> dTDP-4-oxo-6-deoxy-D-glucose + H2O (R06513, EC 4.2.1.46). Catalysed by dTDP-glucose 4,6-dehydratase: AXE86_01260.
3. dTDP-4-oxo-6-deoxy-D-glucose <=> dTDP-4-dehydro-beta-L-rhamnose (R06514, EC 5.1.3.13). Catalysed by dTDP-4-dehydrorhamnose 3,5-epimerase: AXE86_09550.
4. dTDP-4-dehydro-beta-L-rhamnose => dTDP-L-rhamnose. dTDP-L-rhamnose + NADP+ <=> dTDP-4-dehydro-beta-L-rhamnose + NADPH + H+ (R02777, EC 1.1.1.133). Catalysed by dTDP-4-dehydrorhamnose reductase: AXE86_07560.

## UDP-Gal biosynthesis, Gal => UDP-Gal (module M00554, complete in this genome)
1. alpha-D-Galactose => alpha-D-Galactose 1-phosphate. ATP + alpha-D-Galactose <=> ADP + alpha-D-Galactose 1-phosphate (R01092, EC 2.7.1.6). Catalysed by galactokinase: AXE86_02875.
2. alpha-D-Galactose 1-phosphate => UDP-alpha-D-galactose. UDP-glucose + alpha-D-Galactose 1-phosphate <=> D-Glucose 1-phosphate + UDP-alpha-D-galactose (R00955, EC 2.7.7.12). Catalysed by UDPglucose--hexose-1-phosphate uridylyltransferase: AXE86_02865.

## UDP-Glc biosynthesis, Glc => UDP-Glc (module M00549, partly present)
1. alpha-D-Glucose => alpha-D-Glucose 6-phosphate. ATP + alpha-D-Glucose <=> ADP + alpha-D-Glucose 6-phosphate (R01786, EC 2.7.1.1). Catalysed by hexokinase: AXE86_03560, AXE86_09025.
2. alpha-D-Glucose 6-phosphate => D-Glucose 1-phosphate. Reaction R00959. No gene is listed for this step.
3. D-Glucose 1-phosphate => UDP-glucose. UTP + D-Glucose 1-phosphate <=> Diphosphate + UDP-glucose (R00289, EC 2.7.7.9). Catalysed by UTP--glucose-1-phosphate uridylyltransferase: AXE86_11665.

## GDP-DDmanHep biosynthesis, sedoheptulose-7P => GDP-DDmanHep (module M01028, partly present)
1. Sedoheptulose 7-phosphate <=> D-glycero-alpha-D-manno-Heptose 7-phosphate (R09769, EC 5.3.1.28). Catalysed by D-sedoheptulose 7-phosphate isomerase: AXE86_05460.
2. D-glycero-alpha-D-manno-Heptose 7-phosphate => D-glycero-alpha-D-manno-Heptose 1,7-bisphosphate. Reaction R09770. No gene is listed for this step.
3. D-glycero-alpha-D-manno-Heptose 1,7-bisphosphate => D-glycero-alpha-D-manno-Heptose 1-phosphate. D-glycero-alpha-D-manno-Heptose 1,7-bisphosphate + H2O <=> D-glycero-alpha-D-manno-Heptose 1-phosphate + Orthophosphate (R09771, EC 3.1.3.83). Catalysed by D-glycero-D-manno-heptose 1,7-bisphosphate phosphatase: AXE86_04690.
4. D-glycero-alpha-D-manno-Heptose 1-phosphate => GDP-D-glycero-alpha-D-manno-heptose. Reaction R09772. No gene is listed for this step.

## UDP-GalNAcA biosynthesis, UDP-GlcNAc => UDP-GalNAcA (module M01036, partly present)
1. UDP-N-acetyl-alpha-D-glucosamine => UDP-N-acetyl-2-amino-2-deoxy-D-glucuronate. Reaction R00421. No gene is listed for this step.
2. UDP-N-acetyl-2-amino-2-deoxy-D-glucuronate <=> UDP-N-acetyl-D-galactosaminuronic acid (R08706, EC 5.1.3.45). Catalysed by UDP-N-acetylglucosamine/UDP-N-acetyl-alpha-D-glucosaminouronate 4-epimerase: AXE86_08965.
3. From the substrate of step 1: UDP-N-acetyl-alpha-D-glucosamine <=> UDP-N-acetyl-D-galactosamine (R00418, EC 5.1.3.7). Catalysed by UDP-N-acetylglucosamine/UDP-N-acetyl-alpha-D-glucosaminouronate 4-epimerase: AXE86_08965.
4. UDP-N-acetyl-D-galactosamine => UDP-N-acetyl-D-galactosaminuronic acid. Reaction R06894. No gene is listed for this step.

## Further reactions
CDP-glucose => CDP-4-dehydro-6-deoxy-D-glucose. CDP-glucose <=> CDP-4-dehydro-6-deoxy-D-glucose + H2O (R02426, EC 4.2.1.45). Catalysed by CDP-glucose 4,6-dehydratase: AXE86_07110.
CDP-4-dehydro-6-deoxy-D-glucose => CDP-4-dehydro-3,6-dideoxy-D-glucose. CDP-4-dehydro-3,6-dideoxy-D-glucose + NAD+ + H2O <=> CDP-4-dehydro-6-deoxy-D-glucose + NADH + H+ (R03391, EC 1.17.1.1). Catalysed by CDP-4-dehydro-6-deoxyglucose reductase, E1: AXE86_07185.
CDP-4-dehydro-6-deoxy-D-glucose => CDP-4-dehydro-3,6-dideoxy-D-glucose. CDP-4-dehydro-3,6-dideoxy-D-glucose + NADP+ + H2O <=> CDP-4-dehydro-6-deoxy-D-glucose + NADPH + H+ (R03392, EC 1.17.1.1). Catalysed by CDP-4-dehydro-6-deoxyglucose reductase, E1: AXE86_07185.
UDP-glucuronate => UDP-D-xylose. UDP-glucuronate <=> UDP-D-xylose + CO2 (R01384, EC 4.1.1.35). Catalysed by UDP-glucuronate decarboxylase: AXE86_08925.
N,N'-Diacetyllegionaminate => CMP-N,N'-diacetyllegionaminate. CTP + N,N'-Diacetyllegionaminate <=> CMP-N,N'-diacetyllegionaminate + Diphosphate (R10182, EC 2.7.7.82). Catalysed by CMP-N,N'-diacetyllegionaminic acid synthase: AXE86_07145.
D-Mannose => D-Mannose 6-phosphate. ATP + D-Mannose <=> ADP + D-Mannose 6-phosphate (R01326, EC 2.7.1.1). Catalysed by hexokinase: AXE86_03560, AXE86_09025.
GDP-4-dehydro-6-deoxy-D-mannose => GDP-L-fucose. GDP-L-fucose + NADP+ <=> GDP-4-dehydro-6-deoxy-D-mannose + NADPH + H+ (R05692, EC 1.1.1.271). Catalysed by GDP-L-fucose synthase: AXE86_08930.
UDP-N-acetyl-alpha-D-glucosamine <=> UDP-N-acetyl-D-mannosamine (R00420, EC 5.1.3.14). Catalysed by UDP-N-acetylglucosamine 2-epimerase (non-hydrolysing): AXE86_03585, AXE86_07130.
UDP-glucose <=> UDP-alpha-D-galactose (R00291, EC 5.1.3.2). Catalysed by UDP-glucose 4-epimerase: AXE86_02870.
D-Glucose 1-phosphate => ADP-glucose. ATP + D-Glucose 1-phosphate <=> Diphosphate + ADP-glucose (R00948, EC 2.7.7.27). Catalysed by glucose-1-phosphate adenylyltransferase: glgC (AXE86_09245), AXE86_09250.
alpha-D-Glucose 6-phosphate <=> D-Fructose 6-phosphate (R13199, EC 5.3.1.9). Catalysed by glucose-6-phosphate isomerase: AXE86_09180.
D-Fructose => D-Fructose 6-phosphate. ATP + D-Fructose <=> ADP + D-Fructose 6-phosphate (R00760, EC 2.7.1.1). Catalysed by hexokinase: AXE86_03560, AXE86_09025.
D-Glucosamine => D-Glucosamine 6-phosphate. ATP + D-Glucosamine <=> ADP + D-Glucosamine 6-phosphate (R01961, EC 2.7.1.1). Catalysed by hexokinase: AXE86_03560, AXE86_09025.

## Modules complete in this genome
CMP-KDO biosynthesis, ribulose-5P => CMP-KDO (M00063)
ADP-LDmanHep biosynthesis, sedoheptulose-7P => ADP-LDmanHep (M00064)
UDP-Gal biosynthesis, Gal => UDP-Gal (M00554)
dTDP-L-Rha biosynthesis, Glc-1P => dTDP-L-Rha (M00793)
UDP-GlcNAc biosynthesis, prokaryotes, Fru-6P => UDP-GlcNAc (M00909)
UDP-MurNAc biosynthesis, Fru-6P => UDP-MurNAc (M00995)
GDP-L-Fuc biosynthesis, GDP-Man => GDP-L-Fuc (M01016)
GDP-D-Rha4N biosynthesis, Fru-6P => GDP-D-Rha4N (M01006)
GDP-Man biosynthesis, Man => GDP-Man (M01015)
GDP-Man biosynthesis, Fru-6P => GDP-Man (M01000)
